cob(II)yrinate a,c-diamide biosynthesis I (early cobalt insertion) in Faecalibacterium prausnitzii
Subsystem of Generated by homology with MetaCyc database (JunGeng/Microbiota-D3), a genome-scale metabolic model of Faecalibacterium prausnitzii. It holds 8 reactions and 8 genes.

reaction | equation | compartment | EC | gene rule | PMID
4.99.1.3-RXN: sirohydrochlorin cobaltochelatase | Co2+ + sirohydrochlorin -> cobalt-sirohydrochlorin + 2 H+ | system | 4.99.1.3 | WP_005935015.1 | -
RXN-8768: cobalt-precorrin-8 methylmutase | cobalt-precorrin-8 -> cobyrinate + H+ | system | 5.4.99.60 | WP_005934978.1 | -
RXN-8769: cobyrinate a,c-diamide synthase;cobyrinate A,C-diamide synthase | 2 ATP + cobyrinate + 2 L-glutamine + 2 H2O -> 2 ADP + cob(II)yrinate a,c-diamide + 2 L-glutamate + 2 H+ + 2 phosphate | system | 6.3.5.11 | WP_005934995.1 | -
RXN-8761: cobalt-precorrin-3 (C17)-methyltransferase;cobalt-precorrin 3 methyltransferase | cobalt-precorrin-3 + S-Adenosyl-L-methionine -> S-adenosyl-L-homocysteine + cobalt-precorrin-4 | system | - | WP_005935001.1 | -
RXN-8762: cobalt precorrin-4 (C11)-methyltransferase | cobalt-precorrin-4 + S-Adenosyl-L-methionine -> S-adenosyl-L-homocysteine + cobalt-precorrin-5A + H+ | system | 2.1.1.271 | WP_005935005.1 | 9665173
RXN-8763: cobalt-precorrin 5A hydrolase | cobalt-precorrin-5A + H2O -> acetaldehyde + cobalt-precorrin-5B + H+ | system | 3.7.1.12 | WP_005935003.1 | -
RXN-8764: cobalt-precorrin-5B (C1)-methyltransferase | cobalt-precorrin-5B + S-Adenosyl-L-methionine -> S-adenosyl-L-homocysteine + cobalt-precorrin-6A | system | 2.1.1.195 | WP_005935007.1 | -
RXN-8765: cobalt-precorrin-6A reductase | cobalt-precorrin-6A + NADH -> cobalt-precorrin-6B + NAD+ | system | 1.3.1.106 | WP_005934999.1 | -

Genes: WP_005935015.1, WP_005934995.1, WP_005934978.1, WP_005934999.1, WP_005935007.1, WP_005935003.1, WP_005935005.1, WP_005935001.1